Transport in Lactobacillus crispatus
Subsystem of Lactobacillus crispatus strain UMNLC23 (Tjmoutinho/Lactobacillus), a genome-scale metabolic model of Lactobacillus crispatus. It holds 95 reactions and 67 genes.
The model file names no subsystems; reactions are grouped by the subsystem or pathway that their identifiers have in BiGG, VMH, KEGG or MetaCyc, so a group may be only a fragment of its pathway.

1. hydrogenase (ubiquinone-8: 2 protons) (rxn10118_c), EC 1.18.99.1
   2 H+ [cytosol] + H2 [cytosol] + Ubiquinone-8 [cytosol] → 2 H+ [extracellular] + Ubiquinol-8 [cytosol]
   Genes: 47770__SBML_DOTYSBML_DOT__peg_._1366

2. L-methionine R-oxide transport via ABC system (rxn05614_c)
   H2O [cytosol] + ATP [cytosol] + L-methionine R-oxide [extracellular] → ADP [cytosol] + Phosphate [cytosol] + H+ [cytosol] + L-methionine R-oxide [cytosol]
   Genes: (47770__SBML_DOTYSBML_DOT__peg_._1053 or 47770__SBML_DOTYSBML_DOT__peg_._1761) and 47770__SBML_DOTYSBML_DOT__peg_._1051

3. Lead (Pb+2) ABC transporter (rxn10344_c)
   H2O [cytosol] + ATP [cytosol] + Pb [cytosol] → ADP [cytosol] + Phosphate [cytosol] + H+ [cytosol] + Pb [extracellular]
   Genes: 47770__SBML_DOTYSBML_DOT__peg_._1241 or 47770__SBML_DOTYSBML_DOT__peg_._1448 or 47770__SBML_DOTYSBML_DOT__peg_._587

4. glycine transport in/out via proton symport (rxn05582_c), EC 2.A.3.1.-
   Glycine [extracellular] + H+ [extracellular] ⇌ Glycine [cytosol] + H+ [cytosol]
   Genes: 47770__SBML_DOTYSBML_DOT__peg_._1111 or 47770__SBML_DOTYSBML_DOT__peg_._1386

5. oligopeptide-transporting ATPase (rxn05542_c), EC 3.6.3.23, 3.A.1.5.-
   H2O [cytosol] + ATP [cytosol] + L-alanylglycine [extracellular] → ADP [cytosol] + Phosphate [cytosol] + H+ [cytosol] + L-alanylglycine [cytosol]
   Genes: (47770__SBML_DOTYSBML_DOT__peg_._1832 or 47770__SBML_DOTYSBML_DOT__peg_._706) or (47770__SBML_DOTYSBML_DOT__peg_._1834 or 47770__SBML_DOTYSBML_DOT__peg_._704) or (47770__SBML_DOTYSBML_DOT__peg_._1833 or 47770__SBML_DOTYSBML_DOT__peg_._707) or (47770__SBML_DOTYSBML_DOT__peg_._1183 or 47770__SBML_DOTYSBML_DOT__peg_._1837 or 47770__SBML_DOTYSBML_DOT__peg_._1838 or 47770__SBML_DOTYSBML_DOT__peg_._1997 or 47770__SBML_DOTYSBML_DOT__peg_._200 or 47770__SBML_DOTYSBML_DOT__peg_._2042 or 47770__SBML_DOTYSBML_DOT__peg_._701 or 47770__SBML_DOTYSBML_DOT__peg_._702 or 47770__SBML_DOTYSBML_DOT__peg_._703)

6. Dipeptide transport via ABC system (ala-thr) (rxn05545_c), EC 3.A.1.5.-
   H2O [cytosol] + ATP [cytosol] + ala-L-Thr-L [extracellular] → ADP [cytosol] + Phosphate [cytosol] + H+ [cytosol] + ala-L-Thr-L [cytosol]
   Genes: (47770__SBML_DOTYSBML_DOT__peg_._1832 or 47770__SBML_DOTYSBML_DOT__peg_._706) or (47770__SBML_DOTYSBML_DOT__peg_._1834 or 47770__SBML_DOTYSBML_DOT__peg_._704) or (47770__SBML_DOTYSBML_DOT__peg_._1833 or 47770__SBML_DOTYSBML_DOT__peg_._707) or (47770__SBML_DOTYSBML_DOT__peg_._1183 or 47770__SBML_DOTYSBML_DOT__peg_._1837 or 47770__SBML_DOTYSBML_DOT__peg_._1838 or 47770__SBML_DOTYSBML_DOT__peg_._1997 or 47770__SBML_DOTYSBML_DOT__peg_._200 or 47770__SBML_DOTYSBML_DOT__peg_._2042 or 47770__SBML_DOTYSBML_DOT__peg_._701 or 47770__SBML_DOTYSBML_DOT__peg_._702 or 47770__SBML_DOTYSBML_DOT__peg_._703)

7. Dipeptide transport via ABC system (ala-glu) (rxn05541_c), EC 3.A.1.5.-
   H2O [cytosol] + ATP [cytosol] + ala-L-glu-L [extracellular] → ADP [cytosol] + Phosphate [cytosol] + H+ [cytosol] + ala-L-glu-L [cytosol]
   Genes: (47770__SBML_DOTYSBML_DOT__peg_._1832 or 47770__SBML_DOTYSBML_DOT__peg_._706) or (47770__SBML_DOTYSBML_DOT__peg_._1834 or 47770__SBML_DOTYSBML_DOT__peg_._704) or (47770__SBML_DOTYSBML_DOT__peg_._1833 or 47770__SBML_DOTYSBML_DOT__peg_._707) or (47770__SBML_DOTYSBML_DOT__peg_._1183 or 47770__SBML_DOTYSBML_DOT__peg_._1837 or 47770__SBML_DOTYSBML_DOT__peg_._1838 or 47770__SBML_DOTYSBML_DOT__peg_._1997 or 47770__SBML_DOTYSBML_DOT__peg_._200 or 47770__SBML_DOTYSBML_DOT__peg_._2042 or 47770__SBML_DOTYSBML_DOT__peg_._701 or 47770__SBML_DOTYSBML_DOT__peg_._702 or 47770__SBML_DOTYSBML_DOT__peg_._703)

8. salicin transport via PEP:Pyr PTS (rxn05647_c)
   Phosphoenolpyruvate [cytosol] + Salicin [extracellular] ⇌ Pyruvate [cytosol] + Salicin-6P [cytosol]
   Genes: 47770__SBML_DOTYSBML_DOT__peg_._1578 and 47770__SBML_DOTYSBML_DOT__peg_._1660 and 47770__SBML_DOTYSBML_DOT__peg_._1660 and 47770__SBML_DOTYSBML_DOT__peg_._1660

9. D-glucosamine transport via PEP:Pyr PTS (rxn05569_c)
   Phosphoenolpyruvate [cytosol] + GLUM [extracellular] ⇌ Pyruvate [cytosol] + D-Glucosamine phosphate [cytosol]
   Genes: 47770__SBML_DOTYSBML_DOT__peg_._1578

10. D-fructose transport via PEP:Pyr PTS (rxn05560_c)
   Phosphoenolpyruvate [cytosol] + D-Fructose [extracellular] ⇌ Pyruvate [cytosol] + D-fructose-1-phosphate [cytosol]
   Genes: 47770__SBML_DOTYSBML_DOT__peg_._1578 and 47770__SBML_DOTYSBML_DOT__peg_._66 and 47770__SBML_DOTYSBML_DOT__peg_._66 and 47770__SBML_DOTYSBML_DOT__peg_._66

11. mannitol transport via PEP:Pyr PTS (rxn05617_c)
   Phosphoenolpyruvate [cytosol] + D-Mannitol [extracellular] ⇌ Pyruvate [cytosol] + D-mannitol-1-phosphate [cytosol]
   Genes: 47770__SBML_DOTYSBML_DOT__peg_._1136 and 47770__SBML_DOTYSBML_DOT__peg_._1136 and 47770__SBML_DOTYSBML_DOT__peg_._1137 and 47770__SBML_DOTYSBML_DOT__peg_._1578

12. maltose transport via PEP:Pyr PTS (rxn05607_c)
   Phosphoenolpyruvate [cytosol] + Maltose [extracellular] ⇌ Pyruvate [cytosol] + maltose-6-phosphate [cytosol]
   Genes: 47770__SBML_DOTYSBML_DOT__peg_._1578

13. sucrose transport via PEP:Pyr PTS (rxn05655_c)
   Phosphoenolpyruvate [cytosol] + Sucrose [extracellular] ⇌ Pyruvate [cytosol] + 6-Phosphosucrose [cytosol]
   Genes: 47770__SBML_DOTYSBML_DOT__peg_._1578 and 47770__SBML_DOTYSBML_DOT__peg_._896 and 47770__SBML_DOTYSBML_DOT__peg_._896

14. Galactitol transport via PEP:Pyr PTS (rxn05567_c)
   Phosphoenolpyruvate [cytosol] + Dulcose [extracellular] ⇌ Pyruvate [cytosol] + Galactitol 1-phosphate [cytosol]
   Genes: 47770__SBML_DOTYSBML_DOT__peg_._1578

15. N-Acetyl-D-glucosamine transport via PEP:Pyr PTS (rxn05485_c)
   Phosphoenolpyruvate [cytosol] + N-Acetyl-D-glucosamine [extracellular] ⇌ Pyruvate [cytosol] + N-Acetyl-D-glucosamine 6-phosphate [cytosol]
   Genes: 47770__SBML_DOTYSBML_DOT__peg_._1578

16. arbutin transport via PEP:Pyr PTS (rxn05501_c)
   Phosphoenolpyruvate [cytosol] + Ursin [extracellular] ⇌ Pyruvate [cytosol] + Arbutin-6P [cytosol]
   Genes: 47770__SBML_DOTYSBML_DOT__peg_._1578 and 47770__SBML_DOTYSBML_DOT__peg_._1660 and 47770__SBML_DOTYSBML_DOT__peg_._1660 and 47770__SBML_DOTYSBML_DOT__peg_._1660

17. D-sorbitol transport via PEP:Pyr PTS (rxn10184_c)
   Phosphoenolpyruvate [cytosol] + Sorbitol [extracellular] ⇌ Pyruvate [cytosol] + Sorbitol 6-phosphate [cytosol]
   Genes: 47770__SBML_DOTYSBML_DOT__peg_._1578 and 47770__SBML_DOTYSBML_DOT__peg_._165 and 47770__SBML_DOTYSBML_DOT__peg_._167

18. D-mannose transport via PEP:Pyr PTS (rxn05610_c)
   Phosphoenolpyruvate [cytosol] + D-Mannose [extracellular] ⇌ Pyruvate [cytosol] + D-mannose-6-phosphate [cytosol]
   Genes: 47770__SBML_DOTYSBML_DOT__peg_._1376 or (47770__SBML_DOTYSBML_DOT__peg_._1374 and 47770__SBML_DOTYSBML_DOT__peg_._1374 and 47770__SBML_DOTYSBML_DOT__peg_._1375 and 47770__SBML_DOTYSBML_DOT__peg_._1578)

19. D-glucose transport via PEP:Pyr PTS (rxn05226_c)
   D-Glucose [extracellular] + Phosphoenolpyruvate [cytosol] ⇌ Pyruvate [cytosol] + D-glucose-6-phosphate [cytosol]
   Genes: 47770__SBML_DOTYSBML_DOT__peg_._1578

20. trehalose transport via PEP:Pyr PTS (rxn02005_c)
   Phosphoenolpyruvate [cytosol] + TRHL [extracellular] ⇌ Pyruvate [cytosol] + Trehalose 6-phosphate [cytosol]
   Genes: 47770__SBML_DOTYSBML_DOT__peg_._1578

21. cellobiose transport via PEP:Pyr PTS (rxn05518_c)
   Phosphoenolpyruvate [cytosol] + CELB [extracellular] ⇌ Pyruvate [cytosol] + cellobiose 6-phoshate [cytosol]
   Genes: (47770__SBML_DOTYSBML_DOT__peg_._1158 or 47770__SBML_DOTYSBML_DOT__peg_._1159 or 47770__SBML_DOTYSBML_DOT__peg_._1326 or 47770__SBML_DOTYSBML_DOT__peg_._1327 or 47770__SBML_DOTYSBML_DOT__peg_._1339 or 47770__SBML_DOTYSBML_DOT__peg_._392 or 47770__SBML_DOTYSBML_DOT__peg_._393 or 47770__SBML_DOTYSBML_DOT__peg_._966) or 47770__SBML_DOTYSBML_DOT__peg_._399

22. Cadmium-translocating P-type ATPase (rxn05516_c), EC 3.6.3.3, 3.6.3.46, 3.A.3.-.-
   H2O [cytosol] + ATP [cytosol] + Cd2+ [cytosol] → ADP [cytosol] + Phosphate [cytosol] + H+ [cytosol] + Cd2+ [extracellular]
   Genes: 47770__SBML_DOTYSBML_DOT__peg_._1241 or 47770__SBML_DOTYSBML_DOT__peg_._1448 or 47770__SBML_DOTYSBML_DOT__peg_._587

23. ATP phosphohydrolase (glycerol-3-phosphate-importing) (rxn05158_c), EC 3.6.3.20, 7.6.2.j
   H2O [cytosol] + ATP [cytosol] + Glycerol-3-phosphate [extracellular] → ADP [cytosol] + Phosphate [cytosol] + H+ [cytosol] + Glycerol-3-phosphate [cytosol]
   Genes: 47770__SBML_DOTYSBML_DOT__peg_._1915 or 47770__SBML_DOTYSBML_DOT__peg_._1913

24. H2Ot5 (rxn05319_c)
   H2O [cytosol] → H2O [extracellular]

25. oligopeptide-transporting ATPase (rxn05539_c), EC 3.6.3.23, 3.A.1.5.-
   H2O [cytosol] + ATP [cytosol] + Cys-Gly [extracellular] → ADP [cytosol] + Phosphate [cytosol] + H+ [cytosol] + Cys-Gly [cytosol]
   Genes: (47770__SBML_DOTYSBML_DOT__peg_._1832 or 47770__SBML_DOTYSBML_DOT__peg_._706) or (47770__SBML_DOTYSBML_DOT__peg_._1834 or 47770__SBML_DOTYSBML_DOT__peg_._704) or (47770__SBML_DOTYSBML_DOT__peg_._1833 or 47770__SBML_DOTYSBML_DOT__peg_._707) or (47770__SBML_DOTYSBML_DOT__peg_._1183 or 47770__SBML_DOTYSBML_DOT__peg_._1837 or 47770__SBML_DOTYSBML_DOT__peg_._1838 or 47770__SBML_DOTYSBML_DOT__peg_._1997 or 47770__SBML_DOTYSBML_DOT__peg_._200 or 47770__SBML_DOTYSBML_DOT__peg_._2042 or 47770__SBML_DOTYSBML_DOT__peg_._701 or 47770__SBML_DOTYSBML_DOT__peg_._702 or 47770__SBML_DOTYSBML_DOT__peg_._703)

26. oligopeptide-transporting ATPase (rxn05535_c), EC 3.6.3.23, 3.A.1.5.-
   H2O [cytosol] + ATP [cytosol] + Gly-Met [extracellular] → ADP [cytosol] + Phosphate [cytosol] + H+ [cytosol] + Gly-Met [cytosol]
   Genes: (47770__SBML_DOTYSBML_DOT__peg_._1832 or 47770__SBML_DOTYSBML_DOT__peg_._706) or (47770__SBML_DOTYSBML_DOT__peg_._1834 or 47770__SBML_DOTYSBML_DOT__peg_._704) or (47770__SBML_DOTYSBML_DOT__peg_._1833 or 47770__SBML_DOTYSBML_DOT__peg_._707) or (47770__SBML_DOTYSBML_DOT__peg_._1183 or 47770__SBML_DOTYSBML_DOT__peg_._1837 or 47770__SBML_DOTYSBML_DOT__peg_._1838 or 47770__SBML_DOTYSBML_DOT__peg_._1997 or 47770__SBML_DOTYSBML_DOT__peg_._200 or 47770__SBML_DOTYSBML_DOT__peg_._2042 or 47770__SBML_DOTYSBML_DOT__peg_._701 or 47770__SBML_DOTYSBML_DOT__peg_._702 or 47770__SBML_DOTYSBML_DOT__peg_._703)

27. phosphate-transporting ATPase (rxn05145_c), EC 3.6.3.27, 3.A.1.7.-, 7.3.2.1
   H2O [cytosol] + ATP [cytosol] + Phosphate [extracellular] ⇌ ADP [cytosol] + 2 Phosphate [cytosol] + H+ [cytosol]
   Genes: (47770__SBML_DOTYSBML_DOT__peg_._861 or 47770__SBML_DOTYSBML_DOT__peg_._862) and 47770__SBML_DOTYSBML_DOT__peg_._858 and 47770__SBML_DOTYSBML_DOT__peg_._859 and 47770__SBML_DOTYSBML_DOT__peg_._860

28. nonpolar-amino-acid-transporting ATPase (rxn05219_c), EC 3.6.3.22
   H2O [cytosol] + ATP [cytosol] + L-Methionine [extracellular] → ADP [cytosol] + Phosphate [cytosol] + L-Methionine [cytosol] + H+ [cytosol]
   Genes: (47770__SBML_DOTYSBML_DOT__peg_._1053 or 47770__SBML_DOTYSBML_DOT__peg_._1761) and 47770__SBML_DOTYSBML_DOT__peg_._1051

29. cytochrome oxidase bo3 (ubiquinol-8: 2.5 protons) (rxn10113_c)
   0.5 O2 [cytosol] + 2.5 H+ [cytosol] + Ubiquinol-8 [cytosol] → H2O [cytosol] + 2.5 H+ [extracellular] + Ubiquinone-8 [cytosol]
   Genes: 47770__SBML_DOTYSBML_DOT__peg_._1365 and 47770__SBML_DOTYSBML_DOT__peg_._1366

30. zinc transport via ABC system (rxn05150_c), EC 3.A.1.15.-, 7.2.2.s
   H2O [cytosol] + ATP [cytosol] + Zn2+ [extracellular] → ADP [cytosol] + Phosphate [cytosol] + Zn2+ [cytosol] + H+ [cytosol]
   Genes: 47770__SBML_DOTYSBML_DOT__peg_._63

31. oligopeptide-transporting ATPase (rxn05533_c), EC 3.6.3.23, 3.A.1.5.-
   H2O [cytosol] + ATP [cytosol] + ala-L-asp-L [extracellular] → ADP [cytosol] + Phosphate [cytosol] + H+ [cytosol] + ala-L-asp-L [cytosol]
   Genes: (47770__SBML_DOTYSBML_DOT__peg_._1832 or 47770__SBML_DOTYSBML_DOT__peg_._706) or (47770__SBML_DOTYSBML_DOT__peg_._1834 or 47770__SBML_DOTYSBML_DOT__peg_._704) or (47770__SBML_DOTYSBML_DOT__peg_._1833 or 47770__SBML_DOTYSBML_DOT__peg_._707) or (47770__SBML_DOTYSBML_DOT__peg_._1183 or 47770__SBML_DOTYSBML_DOT__peg_._1837 or 47770__SBML_DOTYSBML_DOT__peg_._1838 or 47770__SBML_DOTYSBML_DOT__peg_._1997 or 47770__SBML_DOTYSBML_DOT__peg_._200 or 47770__SBML_DOTYSBML_DOT__peg_._2042 or 47770__SBML_DOTYSBML_DOT__peg_._701 or 47770__SBML_DOTYSBML_DOT__peg_._702 or 47770__SBML_DOTYSBML_DOT__peg_._703)

32. Gly-Phe ABC transporters (rxn12850_c), EC 3.A.1.5.-
   H2O [cytosol] + ATP [cytosol] + Gly-Phe [extracellular] → ADP [cytosol] + Phosphate [cytosol] + H+ [cytosol] + Gly-Phe [cytosol]
   Genes: (47770__SBML_DOTYSBML_DOT__peg_._1832 or 47770__SBML_DOTYSBML_DOT__peg_._706) or (47770__SBML_DOTYSBML_DOT__peg_._1834 or 47770__SBML_DOTYSBML_DOT__peg_._704) or (47770__SBML_DOTYSBML_DOT__peg_._1833 or 47770__SBML_DOTYSBML_DOT__peg_._707) or (47770__SBML_DOTYSBML_DOT__peg_._1183 or 47770__SBML_DOTYSBML_DOT__peg_._1837 or 47770__SBML_DOTYSBML_DOT__peg_._1838 or 47770__SBML_DOTYSBML_DOT__peg_._1997 or 47770__SBML_DOTYSBML_DOT__peg_._200 or 47770__SBML_DOTYSBML_DOT__peg_._2042 or 47770__SBML_DOTYSBML_DOT__peg_._701 or 47770__SBML_DOTYSBML_DOT__peg_._702 or 47770__SBML_DOTYSBML_DOT__peg_._703)

33. D-serine transport via proton symport (rxn05649_c), EC 2.A.3.1.-
   H+ [extracellular] + D-Serine [extracellular] ⇌ H+ [cytosol] + D-Serine [cytosol]
   Genes: 47770__SBML_DOTYSBML_DOT__peg_._1111 or 47770__SBML_DOTYSBML_DOT__peg_._1386

34. 4-aminobutyrate/glutamate antiport (rxn10136_c)
   L-Glutamate [extracellular] + GABA [cytosol] ⇌ L-Glutamate [cytosol] + GABA [extracellular]
   Genes: 47770__SBML_DOTYSBML_DOT__peg_._671

35. SERt2 (rxn05307_c), EC 2.A.42.-.-
   L-Serine [extracellular] + H+ [extracellular] ⇌ L-Serine [cytosol] + H+ [cytosol]
   Genes: 47770__SBML_DOTYSBML_DOT__peg_._1111 or 47770__SBML_DOTYSBML_DOT__peg_._1386

36. D-methionine transport via ABC system (rxn05183_c), EC 7.4.2.j
   H2O [cytosol] + ATP [cytosol] + D-Methionine [extracellular] → ADP [cytosol] + Phosphate [cytosol] + H+ [cytosol] + D-Methionine [cytosol]
   Genes: (47770__SBML_DOTYSBML_DOT__peg_._1053 or 47770__SBML_DOTYSBML_DOT__peg_._1761) and 47770__SBML_DOTYSBML_DOT__peg_._1051

37. Gly-Cys ABC transporters (rxn12848_c), EC 3.A.1.5.-
   H2O [cytosol] + ATP [cytosol] + Gly-Cys [extracellular] → ADP [cytosol] + Phosphate [cytosol] + H+ [cytosol] + Gly-Cys [cytosol]
   Genes: (47770__SBML_DOTYSBML_DOT__peg_._1832 or 47770__SBML_DOTYSBML_DOT__peg_._706) or (47770__SBML_DOTYSBML_DOT__peg_._1834 or 47770__SBML_DOTYSBML_DOT__peg_._704) or (47770__SBML_DOTYSBML_DOT__peg_._1833 or 47770__SBML_DOTYSBML_DOT__peg_._707) or (47770__SBML_DOTYSBML_DOT__peg_._1183 or 47770__SBML_DOTYSBML_DOT__peg_._1837 or 47770__SBML_DOTYSBML_DOT__peg_._1838 or 47770__SBML_DOTYSBML_DOT__peg_._1997 or 47770__SBML_DOTYSBML_DOT__peg_._200 or 47770__SBML_DOTYSBML_DOT__peg_._2042 or 47770__SBML_DOTYSBML_DOT__peg_._701 or 47770__SBML_DOTYSBML_DOT__peg_._702 or 47770__SBML_DOTYSBML_DOT__peg_._703)

38. Xanthine ion-coupled transport (rxn05202_c), EC 2.A.40.-.-
   H+ [extracellular] + XAN [extracellular] ⇌ H+ [cytosol] + XAN [cytosol]
   Genes: 47770__SBML_DOTYSBML_DOT__peg_._1798

39. oligopeptide-transporting ATPase (rxn05547_c), EC 3.6.3.23, 3.A.1.5.-
   H2O [cytosol] + ATP [cytosol] + Gly-Gln [extracellular] → ADP [cytosol] + Phosphate [cytosol] + H+ [cytosol] + Gly-Gln [cytosol]
   Genes: (47770__SBML_DOTYSBML_DOT__peg_._1832 or 47770__SBML_DOTYSBML_DOT__peg_._706) or (47770__SBML_DOTYSBML_DOT__peg_._1834 or 47770__SBML_DOTYSBML_DOT__peg_._704) or (47770__SBML_DOTYSBML_DOT__peg_._1833 or 47770__SBML_DOTYSBML_DOT__peg_._707) or (47770__SBML_DOTYSBML_DOT__peg_._1183 or 47770__SBML_DOTYSBML_DOT__peg_._1837 or 47770__SBML_DOTYSBML_DOT__peg_._1838 or 47770__SBML_DOTYSBML_DOT__peg_._1997 or 47770__SBML_DOTYSBML_DOT__peg_._200 or 47770__SBML_DOTYSBML_DOT__peg_._2042 or 47770__SBML_DOTYSBML_DOT__peg_._701 or 47770__SBML_DOTYSBML_DOT__peg_._702 or 47770__SBML_DOTYSBML_DOT__peg_._703)

40. riboflavin transport in via proton symport (rxn05645_c)
   H+ [extracellular] + Riboflavin [extracellular] ⇌ H+ [cytosol] + Riboflavin [cytosol]
   Genes: 47770__SBML_DOTYSBML_DOT__peg_._1866

41. ATP phosphohydrolase (disaccharide-importing) (rxn05608_c), EC 3.6.3.18
   H2O [cytosol] + ATP [cytosol] + Amylotriose [extracellular] → ADP [cytosol] + Phosphate [cytosol] + H+ [cytosol] + Amylotriose [cytosol]
   Genes: 47770__SBML_DOTYSBML_DOT__peg_._1006

42. D-alanine transport via proton symport (rxn05494_c), EC 2.A.3.1.-
   H+ [extracellular] + D-Alanine [extracellular] ⇌ H+ [cytosol] + D-Alanine [cytosol]
   Genes: (47770__SBML_DOTYSBML_DOT__peg_._1111 or 47770__SBML_DOTYSBML_DOT__peg_._1386) or (47770__SBML_DOTYSBML_DOT__peg_._1111 or 47770__SBML_DOTYSBML_DOT__peg_._1386)

43. Na+/malate symporter (rxn05207_c)
   L-Malate [extracellular] + Na+ [extracellular] ⇌ L-Malate [cytosol] + Na+ [cytosol]
   Genes: 47770__SBML_DOTYSBML_DOT__peg_._2084

44. Maltose permease MAL31 (rxn05605_c), EC 2.A.56.-.-
   H+ [extracellular] + L-Malate [extracellular] ⇌ H+ [cytosol] + L-Malate [cytosol]
   Genes: 47770__SBML_DOTYSBML_DOT__peg_._2084

45. Maltose-ABC transport (rxn05170_c), EC 3.6.3.18, 3.6.3.19, 3.A.1.1.-
   H2O [cytosol] + ATP [cytosol] + Maltose [extracellular] → ADP [cytosol] + Phosphate [cytosol] + H+ [cytosol] + Maltose [cytosol]
   Genes: 47770__SBML_DOTYSBML_DOT__peg_._1006

46. Gly-Try ABC transporters (rxn12851_c), EC 3.A.1.5.-
   H2O [cytosol] + ATP [cytosol] + Gly-Tyr [extracellular] → ADP [cytosol] + Phosphate [cytosol] + H+ [cytosol] + Gly-Tyr [cytosol]
   Genes: (47770__SBML_DOTYSBML_DOT__peg_._1832 or 47770__SBML_DOTYSBML_DOT__peg_._706) or (47770__SBML_DOTYSBML_DOT__peg_._1834 or 47770__SBML_DOTYSBML_DOT__peg_._704) or (47770__SBML_DOTYSBML_DOT__peg_._1833 or 47770__SBML_DOTYSBML_DOT__peg_._707) or (47770__SBML_DOTYSBML_DOT__peg_._1183 or 47770__SBML_DOTYSBML_DOT__peg_._1837 or 47770__SBML_DOTYSBML_DOT__peg_._1838 or 47770__SBML_DOTYSBML_DOT__peg_._1997 or 47770__SBML_DOTYSBML_DOT__peg_._200 or 47770__SBML_DOTYSBML_DOT__peg_._2042 or 47770__SBML_DOTYSBML_DOT__peg_._701 or 47770__SBML_DOTYSBML_DOT__peg_._702 or 47770__SBML_DOTYSBML_DOT__peg_._703)

47. ATP phosphohydrolase (ferric-ion-transporting) (rxn05195_c), EC 3.6.3.30, 7.2.2.e
   H2O [cytosol] + ATP [cytosol] + fe3 [extracellular] → ADP [cytosol] + Phosphate [cytosol] + H+ [cytosol] + fe3 [cytosol]

48. Proton sodium antiport (rxn05209_c)
   H+ [cytosol] + Na+ [extracellular] ⇌ H+ [extracellular] + Na+ [cytosol]
   Genes: 47770__SBML_DOTYSBML_DOT__peg_._1085 or 47770__SBML_DOTYSBML_DOT__peg_._1085

49. cobalt transport in/out via permease (no H+) (rxn10474_c)
   Co2+ [cytosol] ⇌ Co2+ [extracellular]
   Genes: 47770__SBML_DOTYSBML_DOT__peg_._1910

50. L-methionine S-oxide transport via ABC system (rxn05613_c)
   H2O [cytosol] + ATP [cytosol] + L-Methionine S-oxide [extracellular] → ADP [cytosol] + Phosphate [cytosol] + H+ [cytosol] + L-Methionine S-oxide [cytosol]
   Genes: (47770__SBML_DOTYSBML_DOT__peg_._1053 or 47770__SBML_DOTYSBML_DOT__peg_._1761) and 47770__SBML_DOTYSBML_DOT__peg_._1051

51. Transport of a-ketoglutarate, extracellular (rxn05493_c), EC 2.A.1.6.-
   2-Oxoglutarate [extracellular] + H+ [extracellular] ⇌ 2-Oxoglutarate [cytosol] + H+ [cytosol]
   Genes: 47770__SBML_DOTYSBML_DOT__peg_._2084

52. Mercury (Hg+2) ABC transporter (rxn10343_c)
   H2O [cytosol] + ATP [cytosol] + Hg2+ [cytosol] → ADP [cytosol] + Phosphate [cytosol] + H+ [cytosol] + Hg2+ [extracellular]
   Genes: 47770__SBML_DOTYSBML_DOT__peg_._1241 or 47770__SBML_DOTYSBML_DOT__peg_._1448 or 47770__SBML_DOTYSBML_DOT__peg_._587

53. oligopeptide-transporting ATPase (rxn05544_c), EC 3.6.3.23, 3.A.1.5.-
   H2O [cytosol] + ATP [cytosol] + Ala-Leu [extracellular] → ADP [cytosol] + Phosphate [cytosol] + H+ [cytosol] + Ala-Leu [cytosol]
   Genes: (47770__SBML_DOTYSBML_DOT__peg_._1832 or 47770__SBML_DOTYSBML_DOT__peg_._706) or (47770__SBML_DOTYSBML_DOT__peg_._1834 or 47770__SBML_DOTYSBML_DOT__peg_._704) or (47770__SBML_DOTYSBML_DOT__peg_._1833 or 47770__SBML_DOTYSBML_DOT__peg_._707) or (47770__SBML_DOTYSBML_DOT__peg_._1183 or 47770__SBML_DOTYSBML_DOT__peg_._1837 or 47770__SBML_DOTYSBML_DOT__peg_._1838 or 47770__SBML_DOTYSBML_DOT__peg_._1997 or 47770__SBML_DOTYSBML_DOT__peg_._200 or 47770__SBML_DOTYSBML_DOT__peg_._2042 or 47770__SBML_DOTYSBML_DOT__peg_._701 or 47770__SBML_DOTYSBML_DOT__peg_._702 or 47770__SBML_DOTYSBML_DOT__peg_._703)

54. oligopeptide-transporting ATPase (rxn05537_c), EC 3.6.3.23
   H2O [cytosol] + ATP [cytosol] + gly-asp-L [extracellular] → ADP [cytosol] + Phosphate [cytosol] + H+ [cytosol] + gly-asp-L [cytosol]
   Genes: (47770__SBML_DOTYSBML_DOT__peg_._1832 or 47770__SBML_DOTYSBML_DOT__peg_._706) or (47770__SBML_DOTYSBML_DOT__peg_._1834 or 47770__SBML_DOTYSBML_DOT__peg_._704) or (47770__SBML_DOTYSBML_DOT__peg_._1833 or 47770__SBML_DOTYSBML_DOT__peg_._707) or (47770__SBML_DOTYSBML_DOT__peg_._1183 or 47770__SBML_DOTYSBML_DOT__peg_._1837 or 47770__SBML_DOTYSBML_DOT__peg_._1838 or 47770__SBML_DOTYSBML_DOT__peg_._1997 or 47770__SBML_DOTYSBML_DOT__peg_._200 or 47770__SBML_DOTYSBML_DOT__peg_._2042 or 47770__SBML_DOTYSBML_DOT__peg_._701 or 47770__SBML_DOTYSBML_DOT__peg_._702 or 47770__SBML_DOTYSBML_DOT__peg_._703)

55. cytochrome oxidase bd (menaquinol-8: 2 protons) (rxn10806_c)
   0.5 O2 [cytosol] + 2 H+ [cytosol] + Menaquinol 8 [cytosol] → H2O [cytosol] + 2 H+ [extracellular] + Menaquinone 8 [cytosol]
   Genes: 47770__SBML_DOTYSBML_DOT__peg_._1366 or 47770__SBML_DOTYSBML_DOT__peg_._1365

56. Hypoxanthine ion-coupled transport (rxn05201_c)
   H+ [extracellular] + HYXN [extracellular] ⇌ H+ [cytosol] + HYXN [cytosol]
   Genes: 47770__SBML_DOTYSBML_DOT__peg_._1062 or 47770__SBML_DOTYSBML_DOT__peg_._571

57. Dipeptide transport via ABC system (gly-pro-L) (rxn05538_c), EC 3.A.1.5.-
   H2O [cytosol] + ATP [cytosol] + gly-pro-L [extracellular] → ADP [cytosol] + Phosphate [cytosol] + H+ [cytosol] + gly-pro-L [cytosol]
   Genes: (47770__SBML_DOTYSBML_DOT__peg_._1832 or 47770__SBML_DOTYSBML_DOT__peg_._706) or (47770__SBML_DOTYSBML_DOT__peg_._1834 or 47770__SBML_DOTYSBML_DOT__peg_._704) or (47770__SBML_DOTYSBML_DOT__peg_._1833 or 47770__SBML_DOTYSBML_DOT__peg_._707) or (47770__SBML_DOTYSBML_DOT__peg_._1183 or 47770__SBML_DOTYSBML_DOT__peg_._1837 or 47770__SBML_DOTYSBML_DOT__peg_._1838 or 47770__SBML_DOTYSBML_DOT__peg_._1997 or 47770__SBML_DOTYSBML_DOT__peg_._200 or 47770__SBML_DOTYSBML_DOT__peg_._2042 or 47770__SBML_DOTYSBML_DOT__peg_._701 or 47770__SBML_DOTYSBML_DOT__peg_._702 or 47770__SBML_DOTYSBML_DOT__peg_._703)

58. maltohexaose transport via ABC system (rxn10174_c)
   H2O [cytosol] + ATP [cytosol] + Maltohexaose [extracellular] → ADP [cytosol] + Phosphate [cytosol] + H+ [cytosol] + Maltohexaose [cytosol]
   Genes: 47770__SBML_DOTYSBML_DOT__peg_._1006

59. Gly-Leu ABC transporters (rxn12849_c), EC 3.A.1.5.-
   H2O [cytosol] + ATP [cytosol] + Gly-Leu [extracellular] → ADP [cytosol] + Phosphate [cytosol] + H+ [cytosol] + Gly-Leu [cytosol]
   Genes: (47770__SBML_DOTYSBML_DOT__peg_._1832 or 47770__SBML_DOTYSBML_DOT__peg_._706) or (47770__SBML_DOTYSBML_DOT__peg_._1834 or 47770__SBML_DOTYSBML_DOT__peg_._704) or (47770__SBML_DOTYSBML_DOT__peg_._1833 or 47770__SBML_DOTYSBML_DOT__peg_._707) or (47770__SBML_DOTYSBML_DOT__peg_._1183 or 47770__SBML_DOTYSBML_DOT__peg_._1837 or 47770__SBML_DOTYSBML_DOT__peg_._1838 or 47770__SBML_DOTYSBML_DOT__peg_._1997 or 47770__SBML_DOTYSBML_DOT__peg_._200 or 47770__SBML_DOTYSBML_DOT__peg_._2042 or 47770__SBML_DOTYSBML_DOT__peg_._701 or 47770__SBML_DOTYSBML_DOT__peg_._702 or 47770__SBML_DOTYSBML_DOT__peg_._703)

60. O2 transport via diffusion (rxn05468_c)
   O2 [extracellular] ⇌ O2 [cytosol]

61. Dipeptide transport via ABC system (gly-glu) (rxn05534_c)
   H2O [cytosol] + ATP [cytosol] + gly-glu-L [extracellular] → ADP [cytosol] + Phosphate [cytosol] + H+ [cytosol] + gly-glu-L [cytosol]
   Genes: (47770__SBML_DOTYSBML_DOT__peg_._1832 or 47770__SBML_DOTYSBML_DOT__peg_._706) or (47770__SBML_DOTYSBML_DOT__peg_._1834 or 47770__SBML_DOTYSBML_DOT__peg_._704) or (47770__SBML_DOTYSBML_DOT__peg_._1833 or 47770__SBML_DOTYSBML_DOT__peg_._707) or (47770__SBML_DOTYSBML_DOT__peg_._1183 or 47770__SBML_DOTYSBML_DOT__peg_._1837 or 47770__SBML_DOTYSBML_DOT__peg_._1838 or 47770__SBML_DOTYSBML_DOT__peg_._1997 or 47770__SBML_DOTYSBML_DOT__peg_._200 or 47770__SBML_DOTYSBML_DOT__peg_._2042 or 47770__SBML_DOTYSBML_DOT__peg_._701 or 47770__SBML_DOTYSBML_DOT__peg_._702 or 47770__SBML_DOTYSBML_DOT__peg_._703)

62. oligopeptide-transporting ATPase (rxn05540_c), EC 3.6.3.23, 3.A.1.5.-
   H2O [cytosol] + ATP [cytosol] + Ala-Gln [extracellular] → ADP [cytosol] + Phosphate [cytosol] + H+ [cytosol] + Ala-Gln [cytosol]
   Genes: (47770__SBML_DOTYSBML_DOT__peg_._1832 or 47770__SBML_DOTYSBML_DOT__peg_._706) or (47770__SBML_DOTYSBML_DOT__peg_._1834 or 47770__SBML_DOTYSBML_DOT__peg_._704) or (47770__SBML_DOTYSBML_DOT__peg_._1833 or 47770__SBML_DOTYSBML_DOT__peg_._707) or (47770__SBML_DOTYSBML_DOT__peg_._1183 or 47770__SBML_DOTYSBML_DOT__peg_._1837 or 47770__SBML_DOTYSBML_DOT__peg_._1838 or 47770__SBML_DOTYSBML_DOT__peg_._1997 or 47770__SBML_DOTYSBML_DOT__peg_._200 or 47770__SBML_DOTYSBML_DOT__peg_._2042 or 47770__SBML_DOTYSBML_DOT__peg_._701 or 47770__SBML_DOTYSBML_DOT__peg_._702 or 47770__SBML_DOTYSBML_DOT__peg_._703)

63. Uracil permease (rxn05197_c), EC 2.A.40.-.-
   H+ [extracellular] + Uracil [extracellular] ⇌ H+ [cytosol] + Uracil [cytosol]
   Genes: 47770__SBML_DOTYSBML_DOT__peg_._2029

64. ATP phosphohydrolase (polar-amino-acid-importing) (rxn05155_c), EC 3.6.3.21, 7.4.2.1
   H2O [cytosol] + ATP [cytosol] + L-Glutamine [extracellular] → ADP [cytosol] + Phosphate [cytosol] + L-Glutamine [cytosol] + H+ [cytosol]
   Genes: 47770__SBML_DOTYSBML_DOT__peg_._1773

65. Dipeptide transport via ABC system (met-ala) (rxn05536_c), EC 3.A.1.5.-
   H2O [cytosol] + ATP [cytosol] + met-L-ala-L [extracellular] → ADP [cytosol] + Phosphate [cytosol] + H+ [cytosol] + met-L-ala-L [cytosol]
   Genes: (47770__SBML_DOTYSBML_DOT__peg_._1832 or 47770__SBML_DOTYSBML_DOT__peg_._706) or (47770__SBML_DOTYSBML_DOT__peg_._1834 or 47770__SBML_DOTYSBML_DOT__peg_._704) or (47770__SBML_DOTYSBML_DOT__peg_._1833 or 47770__SBML_DOTYSBML_DOT__peg_._707) or (47770__SBML_DOTYSBML_DOT__peg_._1183 or 47770__SBML_DOTYSBML_DOT__peg_._1837 or 47770__SBML_DOTYSBML_DOT__peg_._1838 or 47770__SBML_DOTYSBML_DOT__peg_._1997 or 47770__SBML_DOTYSBML_DOT__peg_._200 or 47770__SBML_DOTYSBML_DOT__peg_._2042 or 47770__SBML_DOTYSBML_DOT__peg_._701 or 47770__SBML_DOTYSBML_DOT__peg_._702 or 47770__SBML_DOTYSBML_DOT__peg_._703)

66. Dipeptide transport via ABC system (gly-asn) (rxn05546_c), EC 3.A.1.5.-
   H2O [cytosol] + ATP [cytosol] + gly-asn-L [extracellular] → ADP [cytosol] + Phosphate [cytosol] + H+ [cytosol] + gly-asn-L [cytosol]
   Genes: (47770__SBML_DOTYSBML_DOT__peg_._1832 or 47770__SBML_DOTYSBML_DOT__peg_._706) or (47770__SBML_DOTYSBML_DOT__peg_._1834 or 47770__SBML_DOTYSBML_DOT__peg_._704) or (47770__SBML_DOTYSBML_DOT__peg_._1833 or 47770__SBML_DOTYSBML_DOT__peg_._707) or (47770__SBML_DOTYSBML_DOT__peg_._1183 or 47770__SBML_DOTYSBML_DOT__peg_._1837 or 47770__SBML_DOTYSBML_DOT__peg_._1838 or 47770__SBML_DOTYSBML_DOT__peg_._1997 or 47770__SBML_DOTYSBML_DOT__peg_._200 or 47770__SBML_DOTYSBML_DOT__peg_._2042 or 47770__SBML_DOTYSBML_DOT__peg_._701 or 47770__SBML_DOTYSBML_DOT__peg_._702 or 47770__SBML_DOTYSBML_DOT__peg_._703)

67. Potassium uptake (rxn05206_c), EC 1.A.1.-.-
   K+ [extracellular] ⇌ K+ [cytosol]
   Genes: 47770__SBML_DOTYSBML_DOT__peg_._920

68. oligopeptide-transporting ATPase (rxn05543_c), EC 3.6.3.23, 3.A.1.5.-
   H2O [cytosol] + ATP [cytosol] + Ala-His [extracellular] → ADP [cytosol] + Phosphate [cytosol] + H+ [cytosol] + Ala-His [cytosol]
   Genes: (47770__SBML_DOTYSBML_DOT__peg_._1832 or 47770__SBML_DOTYSBML_DOT__peg_._706) or (47770__SBML_DOTYSBML_DOT__peg_._1834 or 47770__SBML_DOTYSBML_DOT__peg_._704) or (47770__SBML_DOTYSBML_DOT__peg_._1833 or 47770__SBML_DOTYSBML_DOT__peg_._707) or (47770__SBML_DOTYSBML_DOT__peg_._1183 or 47770__SBML_DOTYSBML_DOT__peg_._1837 or 47770__SBML_DOTYSBML_DOT__peg_._1838 or 47770__SBML_DOTYSBML_DOT__peg_._1997 or 47770__SBML_DOTYSBML_DOT__peg_._200 or 47770__SBML_DOTYSBML_DOT__peg_._2042 or 47770__SBML_DOTYSBML_DOT__peg_._701 or 47770__SBML_DOTYSBML_DOT__peg_._702 or 47770__SBML_DOTYSBML_DOT__peg_._703)

69. thiamine transport via ABC system (rxn05177_c), EC 7.6.2.p
   H2O [cytosol] + ATP [cytosol] + Thiamin [extracellular] → ADP [cytosol] + Phosphate [cytosol] + H+ [cytosol] + Thiamin [cytosol]
   Genes: 47770__SBML_DOTYSBML_DOT__peg_._646 and 47770__SBML_DOTYSBML_DOT__peg_._647

70. CO2 transporter via diffusion (rxn05467_c)
   CO2 [extracellular] ⇌ CO2 [cytosol]

71. M-diaminopimelic acid ABC transport (rxn10145_c), EC 7.4.2.-
   H2O [cytosol] + ATP [cytosol] + meso-2,6-Diaminopimelate [extracellular] → ADP [cytosol] + Phosphate [cytosol] + H+ [cytosol] + meso-2,6-Diaminopimelate [cytosol]

72. Dephospho-CoA transporter (rxn13781_c)
   2 H+ [extracellular] + Dephospho-CoA [extracellular] → 2 H+ [cytosol] + Dephospho-CoA [cytosol]

73. Heme transport via ABC system (rxn05148_c)
   H2O [cytosol] + ATP [cytosol] + Heme [extracellular] → ADP [cytosol] + Phosphate [cytosol] + Heme [cytosol] + H+ [cytosol]

74. L-tryptophan transport in via proton symport (rxn05663_c), EC 2.A.3.1.-
   L-Tryptophan [extracellular] + H+ [extracellular] → L-Tryptophan [cytosol] + H+ [cytosol]

75. sulfate transport in via proton symport (rxn05651_c), EC 2.A.53.-.-
   Sulfate [extracellular] + H+ [extracellular] → Sulfate [cytosol] + H+ [cytosol]

76. L-valine transport in via proton symport (rxn05669_c)
   H+ [extracellular] + L-Valine [extracellular] → H+ [cytosol] + L-Valine [cytosol]

77. Menaquinone transport (rxn12664_c)
   Menaquinone 7 [extracellular] → Menaquinone 7 [cytosol]

78. Cobinamide transport via ABC system (rxn10449_c), EC 7.6.2.g
   H2O [cytosol] + ATP [cytosol] + Cobinamide [extracellular] → ADP [cytosol] + Phosphate [cytosol] + H+ [cytosol] + Cobinamide [cytosol]

79. Guanosine ion-coupled transport (rxn05204_c)
   H+ [extracellular] + Guanosine [extracellular] → H+ [cytosol] + Guanosine [cytosol]

80. folate transport via proton simport (rxn05255_c)
   H+ [extracellular] + Folate [extracellular] → H+ [cytosol] + Folate [cytosol]

81. NADP transporter (rxn13360_c)
   NADP [extracellular] → NADP [cytosol]

82. spermidine transport via ABC system (rxn05175_c), EC 3.6.3.31
   H2O [cytosol] + ATP [cytosol] + Spermidine [extracellular] → ADP [cytosol] + Phosphate [cytosol] + H+ [cytosol] + Spermidine [cytosol]

83. Octadecanoate transport via proton symport (rxn10161_c)
   H+ [extracellular] + ocdca [extracellular] → H+ [cytosol] + ocdca [cytosol]

84. calcium transport in/out via proton antiporter (rxn05514_c), EC 2.A.19.-.-
   Ca2+ [extracellular] + H+ [cytosol] → Ca2+ [cytosol] + H+ [extracellular]

85. L-lysine reversible transport via proton symport (rxn09674_c)
   L-Lysine [extracellular] + H+ [extracellular] → L-Lysine [cytosol] + H+ [cytosol]

86. chlorideion transport out via diffusion (rxn10473_c)
   Cl- [extracellular] → Cl- [cytosol]

87. CoA transporter (rxn10832_c)
   CoA [extracellular] → CoA [cytosol]

88. Transport of putrescine, extracellular (rxn05687_c)
   H+ [extracellular] + Putrescine [extracellular] → H+ [cytosol] + Putrescine [cytosol]

89. manganese transport in via proton symport (rxn05618_c), EC 2.A.55.-.-
   Mn2+ [extracellular] + H+ [extracellular] → Mn2+ [cytosol] + H+ [cytosol]

90. ARGt2 (rxn05303_c)
   L-Arginine [extracellular] + H+ [extracellular] → L-Arginine [cytosol] + H+ [cytosol]

91. Branched chain amino acid:H+ symporter (Isoleucine) (rxn05244_c)
   H+ [extracellular] + L-Isoleucine [extracellular] → H+ [cytosol] + L-Isoleucine [cytosol]

92. Copper transport via ABC system (rxn10481_c)
   H2O [cytosol] + ATP [cytosol] + Cu2+ [extracellular] → ADP [cytosol] + Phosphate [cytosol] + Cu2+ [cytosol] + H+ [cytosol]
   Genes: 47770__SBML_DOTYSBML_DOT__peg_._1241 or 47770__SBML_DOTYSBML_DOT__peg_._1448 or 47770__SBML_DOTYSBML_DOT__peg_._587

93. Copper-transporting ATPase (rxn05528_c), EC 3.6.3.-, 3.6.3.4, 3.A.3.-.-
   H2O [cytosol] + ATP [cytosol] + Cu2+ [cytosol] → ADP [cytosol] + Phosphate [cytosol] + Cu2+ [extracellular] + H+ [cytosol]
   Genes: 47770__SBML_DOTYSBML_DOT__peg_._1241 or 47770__SBML_DOTYSBML_DOT__peg_._1448 or 47770__SBML_DOTYSBML_DOT__peg_._587

94. Mg2+-importing ATPase (rxn10571_c), EC 3.6.3.2, 7.2.2.m
   H2O [cytosol] + ATP [cytosol] + Mg [extracellular] → ADP [cytosol] + Phosphate [cytosol] + H+ [cytosol] + Mg [cytosol]

95. magnesium transport in/out via permease (no H+) (rxn05616_c), EC 1.A.35.-.-
   Mg [cytosol] ⇌ Mg [extracellular]
   Genes: 47770__SBML_DOTYSBML_DOT__peg_._1910

Genes: 47770__SBML_DOTYSBML_DOT__peg_._1366, 47770__SBML_DOTYSBML_DOT__peg_._1053, 47770__SBML_DOTYSBML_DOT__peg_._1761, 47770__SBML_DOTYSBML_DOT__peg_._1051, 47770__SBML_DOTYSBML_DOT__peg_._1241, 47770__SBML_DOTYSBML_DOT__peg_._1448, 47770__SBML_DOTYSBML_DOT__peg_._587, 47770__SBML_DOTYSBML_DOT__peg_._1111, 47770__SBML_DOTYSBML_DOT__peg_._1386, 47770__SBML_DOTYSBML_DOT__peg_._1832, 47770__SBML_DOTYSBML_DOT__peg_._706, 47770__SBML_DOTYSBML_DOT__peg_._1834, 47770__SBML_DOTYSBML_DOT__peg_._704, 47770__SBML_DOTYSBML_DOT__peg_._1833, 47770__SBML_DOTYSBML_DOT__peg_._707, 47770__SBML_DOTYSBML_DOT__peg_._1183, 47770__SBML_DOTYSBML_DOT__peg_._1837, 47770__SBML_DOTYSBML_DOT__peg_._1838, 47770__SBML_DOTYSBML_DOT__peg_._1997, 47770__SBML_DOTYSBML_DOT__peg_._200, 47770__SBML_DOTYSBML_DOT__peg_._2042, 47770__SBML_DOTYSBML_DOT__peg_._701, 47770__SBML_DOTYSBML_DOT__peg_._702, 47770__SBML_DOTYSBML_DOT__peg_._703, 47770__SBML_DOTYSBML_DOT__peg_._1578, 47770__SBML_DOTYSBML_DOT__peg_._1660, 47770__SBML_DOTYSBML_DOT__peg_._66, 47770__SBML_DOTYSBML_DOT__peg_._1915, 47770__SBML_DOTYSBML_DOT__peg_._1913, 47770__SBML_DOTYSBML_DOT__peg_._1136, 47770__SBML_DOTYSBML_DOT__peg_._1137, 47770__SBML_DOTYSBML_DOT__peg_._861, 47770__SBML_DOTYSBML_DOT__peg_._862, 47770__SBML_DOTYSBML_DOT__peg_._858, 47770__SBML_DOTYSBML_DOT__peg_._859, 47770__SBML_DOTYSBML_DOT__peg_._860, 47770__SBML_DOTYSBML_DOT__peg_._1365, 47770__SBML_DOTYSBML_DOT__peg_._63, 47770__SBML_DOTYSBML_DOT__peg_._896, 47770__SBML_DOTYSBML_DOT__peg_._671, 47770__SBML_DOTYSBML_DOT__peg_._1798, 47770__SBML_DOTYSBML_DOT__peg_._1866, 47770__SBML_DOTYSBML_DOT__peg_._1006, 47770__SBML_DOTYSBML_DOT__peg_._165, 47770__SBML_DOTYSBML_DOT__peg_._167, 47770__SBML_DOTYSBML_DOT__peg_._2084, 47770__SBML_DOTYSBML_DOT__peg_._1376, 47770__SBML_DOTYSBML_DOT__peg_._1374, 47770__SBML_DOTYSBML_DOT__peg_._1375, 47770__SBML_DOTYSBML_DOT__peg_._1085, 47770__SBML_DOTYSBML_DOT__peg_._1910, 47770__SBML_DOTYSBML_DOT__peg_._1062, 47770__SBML_DOTYSBML_DOT__peg_._571, 47770__SBML_DOTYSBML_DOT__peg_._2029, 47770__SBML_DOTYSBML_DOT__peg_._1773, 47770__SBML_DOTYSBML_DOT__peg_._920, 47770__SBML_DOTYSBML_DOT__peg_._646, 47770__SBML_DOTYSBML_DOT__peg_._647, 47770__SBML_DOTYSBML_DOT__peg_._1158, 47770__SBML_DOTYSBML_DOT__peg_._1159, 47770__SBML_DOTYSBML_DOT__peg_._1326, 47770__SBML_DOTYSBML_DOT__peg_._1327, 47770__SBML_DOTYSBML_DOT__peg_._1339, 47770__SBML_DOTYSBML_DOT__peg_._392, 47770__SBML_DOTYSBML_DOT__peg_._393, 47770__SBML_DOTYSBML_DOT__peg_._966, 47770__SBML_DOTYSBML_DOT__peg_._399